AGORA2 Enterococcus faecium E1622: Transport, extracellular
Organism: Enterococcus faecium E1622
156 reactions and 185 genes.

- 1,2-Diacyl-sn-glycerol (dioctadecanoyl, n-C18:0) [extracellular space] -> 1,2-Diacyl-sn-glycerol (dioctadecanoyl, n-C18:0) [cytosol]. 1,2 diacylglycerol transport (extracellular to cytoplasm, n-C18:0), no gene assigned.
- 1,5-Diaminopentane [cytosol] -> 1,5-Diaminopentane [extracellular space]. 1,5-Diaminopentane (cadaverine) export, no gene assigned.
- 2-Oxobutanoate [extracellular space] + H+ [extracellular space] <-> 2-Oxobutanoate [cytosol] + H+ [cytosol]. 2-Oxobutanoate transport via proton symport, reversible, no gene assigned.
- Acetaldehyde [extracellular space] <-> Acetaldehyde [cytosol]. Acetaldehyde Reversible Transport, no gene assigned.
- N-acetyl-D-glucosamine [extracellular space] + H+ [extracellular space] -> N-acetyl-D-glucosamine [cytosol] + H+ [cytosol]. N-acetylglucosamine transport via proton symport irreversible, no gene assigned.
- N-acetyl-D-glucosamine [extracellular space] + Phosphoenolpyruvate [cytosol] -> N-acetyl-D-glucosamine 6-phosphate(2-) [cytosol] + Pyruvate [cytosol]. N-Acetyl-D-glucosamine transport via PEP:Pyr PTS (EC 2.7.1.69), encoded by OIM_RS14490 and (OIM_RS05750 or OIM_RS17255 or OIM_RS09900) and (OIM_RS05750 or OIM_RS09900 or OIM_RS17255) and unknown gene.
- (R)-Acetoin [extracellular space] <-> (R)-Acetoin [cytosol]. R acetoin diffusion, no gene assigned.
- Acetate [extracellular space] <-> Acetate [cytosol]. acetate transporter, no gene assigned.
- Adenosine [extracellular space] + H+ [extracellular space] <-> Adenosine [cytosol] + H+ [cytosol]. Adenosine Transport Cnt3, no gene assigned.
- Adenosylcobalamin [extracellular space] + ATP [cytosol] + H2O [cytosol] -> Adenosylcobalamin [cytosol] + ADP [cytosol] + H+ [cytosol] + phosphate [cytosol]. Adenosylcobalamin transport via ABC system, encoded by 1138905.3.434_58.peg.
- L-alanyl-L-aspartate [extracellular space] + ATP [cytosol] + H2O [cytosol] -> ADP [cytosol] + L-alanyl-L-aspartate [cytosol] + H+ [cytosol] + phosphate [cytosol]. L-alanyl-L-aspartate transport via ABC system, encoded by (OIM_RS15840 or OIM_RS13640) or (OIM_RS13630 or OIM_RS15850) or (OIM_RS15845 or OIM_RS13645) or (OIM_RS15865 or OIM_RS13625).
- L-alanyl-L-glutamine [extracellular space] + ATP [cytosol] + H2O [cytosol] -> ADP [cytosol] + L-alanyl-L-glutamine [cytosol] + H+ [cytosol] + phosphate [cytosol]. L-alanyl-L-glutamine transport via ABC system, encoded by (OIM_RS15840 or OIM_RS13640) or (OIM_RS15850 or OIM_RS13630) or (OIM_RS13645 or OIM_RS15845) or (OIM_RS13625 or OIM_RS15865).
- L-alanyl-L-glutamate [extracellular space] + ATP [cytosol] + H2O [cytosol] -> ADP [cytosol] + L-alanyl-L-glutamate [cytosol] + H+ [cytosol] + phosphate [cytosol]. L-alanyl-L-glutamate transport via ABC system, encoded by (OIM_RS13640 or OIM_RS15840) or (OIM_RS13630 or OIM_RS15850) or (OIM_RS15845 or OIM_RS13645) or (OIM_RS13625 or OIM_RS15865).
- L-alanylglycine [extracellular space] + ATP [cytosol] + H2O [cytosol] -> ADP [cytosol] + L-alanylglycine [cytosol] + H+ [cytosol] + phosphate [cytosol]. L-alanylglycine transport via ABC system, encoded by (OIM_RS13640 or OIM_RS15840) or (OIM_RS13630 or OIM_RS15850) or (OIM_RS13645 or OIM_RS15845) or (OIM_RS15865 or OIM_RS13625).
- L-alanyl-L-histidine [extracellular space] + ATP [cytosol] + H2O [cytosol] -> ADP [cytosol] + L-alanyl-L-histidine [cytosol] + H+ [cytosol] + phosphate [cytosol]. L-alanyl-L-histidine transport via ABC system, encoded by (OIM_RS15840 or OIM_RS13640) or (OIM_RS13630 or OIM_RS15850) or (OIM_RS15845 or OIM_RS13645) or (OIM_RS13625 or OIM_RS15865).
- L-alanyl-L-leucine [extracellular space] + ATP [cytosol] + H2O [cytosol] -> ADP [cytosol] + L-alanyl-L-leucine [cytosol] + H+ [cytosol] + phosphate [cytosol]. L-alanyl-L-leucine transport via ABC system, encoded by (OIM_RS13640 or OIM_RS15840) or (OIM_RS15850 or OIM_RS13630) or (OIM_RS13645 or OIM_RS15845) or (OIM_RS13625 or OIM_RS15865).
- L-alanine [extracellular space] <-> L-alanine [cytosol]. Transport of Alanine via Pat4, encoded by 1138905.3.1192.peg or 1138905.3.1470.peg or 1138905.3.1612.peg.
- L-alanyl-L-threonine [extracellular space] + ATP [cytosol] + H2O [cytosol] -> ADP [cytosol] + L-alanyl-L-threonine [cytosol] + H+ [cytosol] + phosphate [cytosol]. L-alanyl-L-threonine transport via ABC system, encoded by (OIM_RS13640 or OIM_RS15840) or (OIM_RS15850 or OIM_RS13630) or (OIM_RS13645 or OIM_RS15845) or (OIM_RS15865 or OIM_RS13625).
- Arbutin [extracellular space] + Phosphoenolpyruvate [cytosol] -> Arbutin 6-phosphate [cytosol] + Pyruvate [cytosol]. arbutin transport via PEP:Pyr PTS, encoded by (OIM_RS15470 or OIM_RS11520 or OIM_RS10465 or OIM_RS12595 or OIM_RS11640) and unknown gene and OIM_RS14490 and (OIM_RS15470 or OIM_RS11520 or OIM_RS11640 or OIM_RS12595 or OIM_RS10465) and (OIM_RS11640 or OIM_RS12595 or OIM_RS10465 or OIM_RS11520 or OIM_RS15470).
- L-arabinose [extracellular space] + ATP [cytosol] + H2O [cytosol] -> ADP [cytosol] + L-arabinose [cytosol] + H+ [cytosol] + phosphate [cytosol]. L-arabinose transport via ABC system (EC 3.6.3.17), encoded by (OIM_RS17925 and OIM_RS17920 and OIM_RS17915) or OIM_RS15790 or OIM_RS06830 or OIM_RS06835 or OIM_RS06840.
- L-arabinose [extracellular space] + H+ [extracellular space] <-> L-arabinose [cytosol] + H+ [cytosol]. L-arabinose transport via proton symport, encoded by OIM_RS16160.
- L-arginine [extracellular space] + H+ [extracellular space] -> L-arginine [cytosol] + H+ [cytosol]. L arginine transport in via proton symport, no gene assigned.
- L-arginine [extracellular space] + Ornithine [cytosol] <-> L-arginine [cytosol] + Ornithine [extracellular space]. Y+Lat2 Utilized Transport, encoded by 1138905.3.113.peg or 1138905.3.1182.peg or 1138905.3.1274.peg.
- Arsenobetaine [extracellular space] + ATP [cytosol] + H2O [cytosol] -> ADP [cytosol] + Arsenobetaine [cytosol] + H+ [cytosol] + phosphate [cytosol]. arsenobetaine transport in via ABC system, encoded by OIM_RS16365 and OIM_RS16365 and OIM_RS16370.
- ATP [cytosol] + Biotin [extracellular space] + H2O [cytosol] -> ADP [cytosol] + Biotin [cytosol] + H+ [cytosol] + phosphate [cytosol]. Biotin transport via ABC system, encoded by 1138905.3.1634_16.peg.
- calcium(2+) [extracellular space] + H+ [cytosol] -> calcium(2+) [cytosol] + H+ [extracellular space]. Calcium transport via proton antiport, irreversible, no gene assigned.
- ATP [cytosol] + Cadmium [cytosol] + H2O [cytosol] -> ADP [cytosol] + Cadmium [extracellular space] + H+ [cytosol] + phosphate [cytosol]. cadmium transport out via ABC system (EC 3.6.3.3, 3.6.3.46), encoded by OIM_RS10160 or OIM_RS10135 or OIM_RS06980 or OIM_RS14345 or OIM_RS10130.
- Cadmium [cytosol] + H+ [extracellular space] + potassium [extracellular space] <-> Cadmium [extracellular space] + H+ [cytosol] + potassium [cytosol]. cadmium transport out via antiport, reversible, encoded by OIM_RS14585.
- potassium [extracellular space] <-> potassium [cytosol]. potassium transport via uniport reversible (facilitated diffusion), no gene assigned.
- H+ [extracellular space] + potassium [cytosol] -> H+ [cytosol] + potassium [extracellular space]. potassium proton antiporter irreversible, encoded by (OIM_RS10905 or OIM_RS16015) or OIM_RS14605.
- H+ [extracellular space] + potassium [extracellular space] + Zinc [cytosol] <-> H+ [cytosol] + potassium [cytosol] + Zinc [extracellular space]. Zinc transport out via antiport, encoded by OIM_RS14585.
- ATP [cytosol] + H2O [cytosol] + Zinc [extracellular space] -> ADP [cytosol] + H+ [cytosol] + phosphate [cytosol] + Zinc [cytosol]. zinc transport via ABC system (EC 3.6.3.5), encoded by OIM_RS17060 and OIM_RS17050 and OIM_RS17055.
- cellobiose [extracellular space] + Phosphoenolpyruvate [cytosol] -> 6-Phospho-beta-D-glucosyl-(1,4)-D-glucose [cytosol] + Pyruvate [cytosol]. cellobiose transport via PEPPyr PTS, encoded by ((OIM_RS16255 or OIM_RS05765 or OIM_RS18110 or OIM_RS06085 or OIM_RS17890 or OIM_RS14820 or OIM_RS12800 or OIM_RS17285 or OIM_RS12820) and (OIM_RS12805 or OIM_RS14825 or OIM_RS17880)) or (OIM_RS12810 or OIM_RS14830 or OIM_RS17870 or OIM_RS10655).
- ATP [cytosol] + L-cysteinylglycine [extracellular space] + H2O [cytosol] -> ADP [cytosol] + L-cysteinylglycine [cytosol] + H+ [cytosol] + phosphate [cytosol]. L-cysteinylglycine transport via ABC system, encoded by (OIM_RS13640 or OIM_RS15840) or (OIM_RS13630 or OIM_RS15850) or (OIM_RS13645 or OIM_RS15845) or (OIM_RS13625 or OIM_RS15865).
- ATP [cytosol] + Choline [extracellular space] + H2O [cytosol] -> ADP [cytosol] + Choline [cytosol] + H+ [cytosol] + phosphate [cytosol]. choline transport via ABC system, encoded by OIM_RS13205 and OIM_RS13215 and OIM_RS13210 and OIM_RS13200.
- Choline [extracellular space] + H+ [extracellular space] <-> Choline [cytosol] + H+ [cytosol]. choline transport via proton symport, reversible, encoded by OIM_RS17605 or OIM_RS16005.
- ATP [cytosol] + Choline sulfate [extracellular space] + H2O [cytosol] -> ADP [cytosol] + Choline sulfate [cytosol] + H+ [cytosol] + phosphate [cytosol]. Choline ABC transport, encoded by OIM_RS13200 and OIM_RS13205 and OIM_RS13215 and OIM_RS13210.
- CO2 [extracellular space] <-> CO2 [cytosol]. CO2 Transporter via Diffusion, no gene assigned.
- Co2+ [cytosol] <-> Co2+ [extracellular space]. cobalt transport in/out via permease (no H+), encoded by OIM_RS14950.
- ATP [cytosol] + L-Carnitine [extracellular space] + H2O [cytosol] -> ADP [cytosol] + L-Carnitine [cytosol] + H+ [cytosol] + phosphate [cytosol]. L-carnitine transport via ABC system, encoded by OIM_RS13205 and OIM_RS13210 and OIM_RS13215 and OIM_RS13200.
- ATP [cytosol] + crotonobetaine [extracellular space] + H2O [cytosol] -> ADP [cytosol] + crotonobetaine [cytosol] + H+ [cytosol] + phosphate [cytosol]. Crotono-betaine ABC transport, encoded by OIM_RS16365 and OIM_RS16370 and OIM_RS16365.
- D-alanine [extracellular space] + H+ [extracellular space] <-> D-alanine [cytosol] + H+ [cytosol]. D-Alanine Transport via Proton Symport, encoded by (OIM_RS12740 or OIM_RS13400) or ((OIM_RS13400 or OIM_RS12740) and unknown gene).
- ATP [cytosol] + Gemcitabine [extracellular space] + H2O [cytosol] -> ADP [cytosol] + Gemcitabine [cytosol] + H+ [cytosol] + phosphate [cytosol]. Gemcitabine (2,2-difluorodeoxycytidine) Purine nucleoside ABC transporter, no gene assigned.
- 2,2-Difluorodeoxyuridine [cytosol] -> 2,2-Difluorodeoxyuridine [extracellular space]. 2,2-Difluorodeoxyuridine export, no gene assigned.
- L-dopa [extracellular space] + Dopamine [cytosol] <-> L-dopa [cytosol] + Dopamine [extracellular space]. L-Dopa/Dopamine antiport, encoded by 1138905.3.1406.peg or 1138905.3.1471.peg.
- L-dopa [extracellular space] + Dopamine [cytosol] + H+ [cytosol] + Sodium [extracellular space] <-> L-dopa [cytosol] + Dopamine [extracellular space] + H+ [extracellular space] + Sodium [cytosol]. L-Dopa/Dopamine antiport via Na+ and proton, encoded by 1138905.3.1405.peg.
- ATP [cytosol] + 2-deoxy-D-ribose [extracellular space] + H2O [cytosol] -> ADP [cytosol] + 2-deoxy-D-ribose [cytosol] + H+ [cytosol] + phosphate [cytosol]. Deoxyribose transport via ABC system, encoded by unknown gene and OIM_RS12250 and unknown genes.
- H+ [extracellular space] + D-serine [extracellular space] <-> H+ [cytosol] + D-serine [cytosol]. d_Serine transport via proton symport, encoded by OIM_RS12740 or OIM_RS13400.
- H+ [extracellular space] + D-lactate [extracellular space] <-> H+ [cytosol] + D-lactate [cytosol]. D-Lactate Transport via Proton Symport, no gene assigned.
- Ethanol [extracellular space] + H+ [extracellular space] <-> Ethanol [cytosol] + H+ [cytosol]. ethanol reversible transport via proton symport, no gene assigned.
- ATP [cytosol] + Fe2+ [extracellular space] + H2O [cytosol] -> ADP [cytosol] + Fe2+ [cytosol] + H+ [cytosol] + phosphate [cytosol]. iron (II) transport via ABC system, encoded by OIM_RS16385.
- ATP [cytosol] + Fe3+ [extracellular space] + H2O [cytosol] -> ADP [cytosol] + Fe3+ [cytosol] + H+ [cytosol] + phosphate [cytosol]. iron (III) transport via ABC system (EC 3.6.3.30), no gene assigned.
- ATP [cytosol] + Ferrichrome [extracellular space] + H2O [cytosol] -> ADP [cytosol] + Ferrichrome [cytosol] + H+ [cytosol] + phosphate [cytosol]. Ferrichrome transport via ABC module, encoded by OIM_RS13590 and OIM_RS13575 and OIM_RS13580.
- Formate [extracellular space] + H+ [extracellular space] <-> Formate [cytosol] + H+ [cytosol]. formate transport in via proton symport, encoded by OIM_RS13490.
- D-Fructose [extracellular space] + Phosphoenolpyruvate [cytosol] -> D-Fructose 1-phosphate [cytosol] + Pyruvate [cytosol]. D-fructose transport via PEP:Pyr PTS, encoded by (OIM_RS08945 or OIM_RS15255) and OIM_RS14490 and (OIM_RS15260 or OIM_RS08945 or OIM_RS15255) and (OIM_RS08945 or OIM_RS15255) and unknown gene.
- D-Fructose [extracellular space] <-> D-Fructose [cytosol]. Transport of D-Fructose via Uniport, no gene assigned.
- Fumarate [extracellular space] + H+ [extracellular space] <-> Fumarate [cytosol] + H+ [cytosol]. fumarate reversible transport via symport, encoded by OIM_RS05940.
- galactitol [extracellular space] + Phosphoenolpyruvate [cytosol] -> Galactitol 1-phosphate [cytosol] + Pyruvate [cytosol]. Galactitol transport via PEP:Pyr PTS, encoded by unknown gene and OIM_RS06055 and OIM_RS06050 and OIM_RS06045 and OIM_RS14490.
- ATP [cytosol] + D-Galactose [extracellular space] + H2O [cytosol] -> ADP [cytosol] + D-Galactose [cytosol] + H+ [cytosol] + phosphate [cytosol]. D-galactose transport via ABC system (EC 3.6.3.17), no gene assigned.
- D-Galactose [extracellular space] <-> D-Galactose [cytosol]. Galactose Transport (Uniport), no gene assigned.
- D-Galactose [extracellular space] + 2 H+ [extracellular space] -> D-Galactose [cytosol] + 2 H+ [cytosol]. D-Galactose Transport via Proton Symport, encoded by OIM_RS16160.
- D-Glucosamine [extracellular space] + Phosphoenolpyruvate [cytosol] -> D-Glucosamine 6-phosphate [cytosol] + Pyruvate [cytosol]. D-glucosamine transport via PEP:Pyr PTS, encoded by unknown gene and OIM_RS14490.
- ATP [cytosol] + gamma-butyrobetaine [extracellular space] + H2O [cytosol] -> ADP [cytosol] + gamma-butyrobetaine [cytosol] + H+ [cytosol] + phosphate [cytosol]. gbbtn[c] ABC transport, encoded by OIM_RS16365 and OIM_RS16365 and OIM_RS16370.
- ATP [cytosol] + D-glucose [extracellular space] + H2O [cytosol] -> ADP [cytosol] + D-glucose [cytosol] + H+ [cytosol] + phosphate [cytosol]. D-glucose transport via ABC system (EC 3.6.3.17), encoded by (OIM_RS17920 and OIM_RS17925 and OIM_RS17915) or OIM_RS15790.
- D-glucose [extracellular space] + Phosphoenolpyruvate [cytosol] -> D-Glucose 6-phosphate [cytosol] + Pyruvate [cytosol]. D-glucose transport via PEP:Pyr PTS, encoded by unknown genes and OIM_RS14490 and unknown genes or (OIM_RS12405 and OIM_RS12405).
- ATP [cytosol] + L-glutamine [extracellular space] + H2O [cytosol] -> ADP [cytosol] + L-glutamine [cytosol] + H+ [cytosol] + phosphate [cytosol]. L-glutamine transport via ABC system (EC 3.6.3.21), encoded by unknown gene and OIM_RS09090 and OIM_RS07200.
- 4-Aminobutanoate [cytosol] + L-glutamate [extracellular space] <-> 4-Aminobutanoate [extracellular space] + L-glutamate [cytosol]. 4-aminobutyrate/glutamate antiport, encoded by OIM_RS08035.
- ATP [cytosol] + Glycyl-L-asparagine [extracellular space] + H2O [cytosol] -> ADP [cytosol] + Glycyl-L-asparagine [cytosol] + H+ [cytosol] + phosphate [cytosol]. Glycyl-L-asparagine transport via ABC system, encoded by (OIM_RS13640 or OIM_RS15840) or (OIM_RS13630 or OIM_RS15850) or (OIM_RS13645 or OIM_RS15845) or (OIM_RS15865 or OIM_RS13625).
- ATP [cytosol] + Glycyl-L-aspartate [extracellular space] + H2O [cytosol] -> ADP [cytosol] + Glycyl-L-aspartate [cytosol] + H+ [cytosol] + phosphate [cytosol]. Glycyl-L-aspartate transport via ABC system, encoded by (OIM_RS15840 or OIM_RS13640) or (OIM_RS15850 or OIM_RS13630) or (OIM_RS13645 or OIM_RS15845) or (OIM_RS13625 or OIM_RS15865).
- ATP [cytosol] + glycine betaine [extracellular space] + H2O [cytosol] -> ADP [cytosol] + glycine betaine [cytosol] + H+ [cytosol] + phosphate [cytosol]. Glycine betaine transport via ABC system, encoded by (OIM_RS16365 and OIM_RS16365 and OIM_RS16370) or OIM_RS06565 or OIM_RS06560 or OIM_RS16370.
- ATP [cytosol] + Gly-Cys [extracellular space] + H2O [cytosol] -> ADP [cytosol] + Gly-Cys [cytosol] + H+ [cytosol] + phosphate [cytosol]. Gly-Cys ABC transporter, encoded by (OIM_RS13640 or OIM_RS15840) or (OIM_RS15850 or OIM_RS13630) or (OIM_RS13645 or OIM_RS15845) or (OIM_RS15865 or OIM_RS13625).
- Glycerol [cytosol] <-> Glycerol [extracellular space]. Glycerol Transport via Channel, encoded by OIM_RS12550 or OIM_RS13535.
- ATP [cytosol] + Glycyl-L-glutamine [extracellular space] + H2O [cytosol] -> ADP [cytosol] + Glycyl-L-glutamine [cytosol] + H+ [cytosol] + phosphate [cytosol]. Glycyl-L-glutamine transport via ABC system, encoded by (OIM_RS13640 or OIM_RS15840) or (OIM_RS15850 or OIM_RS13630) or (OIM_RS15845 or OIM_RS13645) or (OIM_RS15865 or OIM_RS13625).
- ATP [cytosol] + Glycyl-L-glutamate [extracellular space] + H2O [cytosol] -> ADP [cytosol] + Glycyl-L-glutamate [cytosol] + H+ [cytosol] + phosphate [cytosol]. Glycyl-L-glutamate transport via ABC system, encoded by (OIM_RS13640 or OIM_RS15840) or (OIM_RS15850 or OIM_RS13630) or (OIM_RS13645 or OIM_RS15845) or (OIM_RS13625 or OIM_RS15865).
- Glycylleucine [extracellular space] + H+ [extracellular space] -> Glycylleucine [cytosol] + H+ [cytosol]. Transport of Glycylleucine by the Apical Pept1 Amino Acid Transporters, encoded by (OIM_RS13640 or OIM_RS15840) or (OIM_RS13630 or OIM_RS15850) or (OIM_RS15845 or OIM_RS13645) or (OIM_RS13625 or OIM_RS15865).
- ATP [cytosol] + Glycyl-L-methionine [extracellular space] + H2O [cytosol] -> ADP [cytosol] + Glycyl-L-methionine [cytosol] + H+ [cytosol] + phosphate [cytosol]. Glycyl-L-methionine transport via ABC system, encoded by (OIM_RS13640 or OIM_RS15840) or (OIM_RS13630 or OIM_RS15850) or (OIM_RS15845 or OIM_RS13645) or (OIM_RS13625 or OIM_RS15865).
- ATP [cytosol] + Glycylphenylalanine [extracellular space] + H2O [cytosol] -> ADP [cytosol] + Glycylphenylalanine [cytosol] + H+ [cytosol] + phosphate [cytosol]. Glycyl-L-phenylalanine transport via ABC system, encoded by (OIM_RS13640 or OIM_RS15840) or (OIM_RS13630 or OIM_RS15850) or (OIM_RS13645 or OIM_RS15845) or (OIM_RS15865 or OIM_RS13625).
- ATP [cytosol] + Glycylproline [extracellular space] + H2O [cytosol] -> ADP [cytosol] + Glycylproline [cytosol] + H+ [cytosol] + phosphate [cytosol]. Glycyl-L-proline transport via ABC system, encoded by (OIM_RS15840 or OIM_RS13640) or (OIM_RS15850 or OIM_RS13630) or (OIM_RS13645 or OIM_RS15845) or (OIM_RS15865 or OIM_RS13625).
- ATP [cytosol] + Glycyl-L-tyrosine [extracellular space] + H2O [cytosol] -> ADP [cytosol] + Glycyl-L-tyrosine [cytosol] + H+ [cytosol] + phosphate [cytosol]. Glycyl-L-tyrosine transport via ABC system, encoded by (OIM_RS15840 or OIM_RS13640) or (OIM_RS13630 or OIM_RS15850) or (OIM_RS13645 or OIM_RS15845) or (OIM_RS15865 or OIM_RS13625).
- Glycine [extracellular space] + H+ [extracellular space] <-> Glycine [cytosol] + H+ [cytosol]. Glycine Reversible Transport via Proton Symport, encoded by 1138905.3.1192_7.peg or 1138905.3.1470_7.peg or 1138905.3.1612_7.peg.
- H2O [extracellular space] <-> H2O [cytosol]. H2O Transport via Diffusion, no gene assigned.
- ATP [cytosol] + H2O [cytosol] + Protoheme [extracellular space] -> ADP [cytosol] + H+ [cytosol] + Protoheme [cytosol] + phosphate [cytosol]. Heme transport via ABC system (EC 3.6.3.41), no gene assigned.
- ATP [cytosol] + H2O [cytosol] + Hg2+ [cytosol] -> ADP [cytosol] + H+ [cytosol] + Hg2+ [extracellular space] + phosphate [cytosol]. Mercury (Hg+2) ABC transporter, encoded by OIM_RS10130 or OIM_RS14345 or OIM_RS06980 or OIM_RS10135 or OIM_RS10160.
- L-histidine [cytosol] <-> L-histidine [extracellular space]. Transport of L-Histidine by Y+ Transporter, encoded by 1138905.3.1322_16.peg.
- 4-Amino-5-hydroxymethyl-2-methylpyrimidine [extracellular space] + ATP [cytosol] + H2O [cytosol] -> 4-Amino-5-hydroxymethyl-2-methylpyrimidine [cytosol] + ADP [cytosol] + H+ [cytosol] + phosphate [cytosol]. Hydroxymethylpyrimidine transport via ABC, encoded by 1138905.3.423.peg.
- Hypoxanthine [extracellular space] <-> Hypoxanthine [cytosol]. Hypoxanthine Transport, encoded by OIM_RS14315 or OIM_RS12615.
- H+ [extracellular space] + L-isoleucine [extracellular space] <-> H+ [cytosol] + L-isoleucine [cytosol]. L-isoleucine reversible transport via proton symport, encoded by OIM_RS10410 or OIM_RS13410.
- L-isoleucine [extracellular space] + Sodium [extracellular space] -> L-isoleucine [cytosol] + Sodium [cytosol]. Transport of L-Isoleucine  via Sodium Symport, encoded by 1138905.3.1614_27.peg.
- H+ [extracellular space] + Lactulose [extracellular space] <-> H+ [cytosol] + Lactulose [cytosol]. Lactulose transport via proton symport, no gene assigned.
- Lactose [extracellular space] + Phosphoenolpyruvate [cytosol] -> Lactose 6-phosphate [cytosol] + Pyruvate [cytosol]. Lactose transport via PEP:Pyr PTS (EC 2.8.3.1), encoded by OIM_RS13985 or OIM_RS13990 or OIM_RS13985.
- H+ [extracellular space] + L-leucine [extracellular space] <-> H+ [cytosol] + L-leucine [cytosol]. L-leucine reversible transport via proton symport, encoded by OIM_RS13410 or OIM_RS10410.
- L-leucine [extracellular space] + Sodium [extracellular space] -> L-leucine [cytosol] + Sodium [cytosol]. Transport of L-Leucine via Sodium Symport, encoded by 1138905.3.1614_27.peg.
- H+ [extracellular space] + L-lysine [extracellular space] <-> H+ [cytosol] + L-lysine [cytosol]. L-lysine reversible transport via proton symport, encoded by 1138905.3.1610_23_24.peg or 1138905.3.1610_23_24.peg or 1138905.3.1611_25.peg.
- H+ [extracellular space] + L-lactate [extracellular space] <-> H+ [cytosol] + L-lactate [cytosol]. L-Lactate Reversible Transport via Proton Symport, no gene assigned.
- ATP [cytosol] + H2O [cytosol] + Maltohexaose [extracellular space] -> ADP [cytosol] + H+ [cytosol] + Maltohexaose [cytosol] + phosphate [cytosol]. maltohexaose transport via ABC system, encoded by (OIM_RS18250 or OIM_RS07895 or OIM_RS18255) or (OIM_RS07890 or OIM_RS16185) or OIM_RS07900.
- ATP [cytosol] + H2O [cytosol] + maltotriose [extracellular space] -> ADP [cytosol] + H+ [cytosol] + maltotriose [cytosol] + phosphate [cytosol]. Maltotriose transport via ABC system (EC 3.6.3), encoded by OIM_RS07900 and (OIM_RS16185 or OIM_RS07890) and unknown gene and (OIM_RS18250 or OIM_RS07895 or OIM_RS18255).
- ATP [cytosol] + H2O [cytosol] + Maltose [extracellular space] -> ADP [cytosol] + H+ [cytosol] + Maltose [cytosol] + phosphate [cytosol]. maltose transport via ABC system (EC 3.6.3.19), encoded by (OIM_RS17920 and OIM_RS17925 and OIM_RS17915) or OIM_RS15790 or (OIM_RS07900 and (OIM_RS16185 or OIM_RS07890) and (OIM_RS07895 or OIM_RS18250 or OIM_RS18255)).
- Maltose [extracellular space] + Phosphoenolpyruvate [cytosol] -> Maltose 6-phosphate [cytosol] + Pyruvate [cytosol]. maltose transport via PEP:Pyr PTS, encoded by unknown gene and OIM_RS12405 and OIM_RS12405 and OIM_RS14490.
- ATP [cytosol] + H2O [cytosol] + D-Mannose [extracellular space] -> ADP [cytosol] + H+ [cytosol] + D-Mannose [cytosol] + phosphate [cytosol]. mannose transport via ABC transporter, no gene assigned.
- D-Mannose [extracellular space] + Phosphoenolpyruvate [cytosol] -> D-Mannose 6-phosphate [cytosol] + Pyruvate [cytosol]. D-mannose transport via PEP:Pyr PTS, encoded by (OIM_RS17415 or OIM_RS15020 or OIM_RS17380 or OIM_RS15740) or ((OIM_RS15745 or OIM_RS15025 or OIM_RS17385) and OIM_RS14490 and (OIM_RS17390 or OIM_RS15750 or OIM_RS15035 or OIM_RS15030) and unknown gene and (OIM_RS17410 or OIM_RS17395 or OIM_RS15030 or OIM_RS15755)).
- ATP [cytosol] + H2O [cytosol] + L-methionyl-L-alanine [extracellular space] -> ADP [cytosol] + H+ [cytosol] + L-methionyl-L-alanine [cytosol] + phosphate [cytosol]. L-methionyl-L-alanine transport via ABC system, encoded by (OIM_RS15840 or OIM_RS13640) or (OIM_RS15850 or OIM_RS13630) or (OIM_RS15845 or OIM_RS13645) or (OIM_RS13625 or OIM_RS15865).
- ATP [cytosol] + H2O [cytosol] + D-Methionine [extracellular space] -> ADP [cytosol] + H+ [cytosol] + D-Methionine [cytosol] + phosphate [cytosol]. D-methionine transport via ABC system, encoded by (OIM_RS11420 or OIM_RS11705) and (OIM_RS11710 or OIM_RS11425) and unknown gene.
- ATP [cytosol] + H2O [cytosol] + L-Methionine Sulfoxide [extracellular space] -> ADP [cytosol] + H+ [cytosol] + L-Methionine Sulfoxide [cytosol] + phosphate [cytosol]. L-methionine S-oxide transport via ABC system, encoded by (OIM_RS11705 or OIM_RS11420) and (OIM_RS11710 or OIM_RS11425) and unknown gene.
- ATP [cytosol] + H2O [cytosol] + L-methionine-R-sulfoxide [extracellular space] -> ADP [cytosol] + H+ [cytosol] + L-methionine-R-sulfoxide [cytosol] + phosphate [cytosol]. L-methionine R-oxide transport via ABC system, encoded by unknown gene and (OIM_RS11425 or OIM_RS11710) and (OIM_RS11705 or OIM_RS11420).
- ATP [cytosol] + H2O [cytosol] + L-methionine [extracellular space] -> ADP [cytosol] + H+ [cytosol] + L-methionine [cytosol] + phosphate [cytosol]. L-methionine transport via ABC system, encoded by 1138905.3.1198_25.peg or 1138905.3.1199_24.peg or 1138905.3.1200_23.peg or 1138905.3.1257_25.peg or 1138905.3.1258_24.peg or 1138905.3.1259_23.peg or 1138905.3.2485_23.peg.
- Menaquinone 8 [cytosol] <-> Menaquinone 8 [extracellular space]. Menaquinone Secretion/ Uptake (Menaquinone 8), no gene assigned.
- D-Mannitol [extracellular space] + Phosphoenolpyruvate [cytosol] -> D-Mannitol 1-phosphate [cytosol] + Pyruvate [cytosol]. mannitol transport via PEP:Pyr PTS, encoded by unknown gene and (OIM_RS16065 or OIM_RS16040) and (OIM_RS16035 or OIM_RS12675 or OIM_RS16055) and (OIM_RS16040 or OIM_RS16065) and OIM_RS14490.
- ATP [cytosol] + H2O [cytosol] + Mn2+ [extracellular space] -> ADP [cytosol] + H+ [cytosol] + Mn2+ [cytosol] + phosphate [cytosol]. manganese transport via ABC system (EC 3.6.3.35), encoded by unknown gene and OIM_RS12005 and OIM_RS11995 and OIM_RS12000.
- H+ [extracellular space] + Mn2+ [extracellular space] -> H+ [cytosol] + Mn2+ [cytosol]. manganese transport in via proton symport, encoded by OIM_RS10490.
- Menaquinone 7 [cytosol] -> Menaquinone 7 [extracellular space]. Menaquinone 7 secretion, no gene assigned.
- ATP [cytosol] + H2O [cytosol] + Nicotinate [extracellular space] -> ADP [cytosol] + H+ [cytosol] + Nicotinate [cytosol] + phosphate [cytosol]. Nicotinic acid transport in via ABC transporter, encoded by 1138905.3.2095.peg.
- H+ [extracellular space] + Sodium [cytosol] <-> H+ [cytosol] + Sodium [extracellular space]. Sodium Proton Antiporter (H:Na Is 1:1), encoded by (OIM_RS07980 or OIM_RS06355) or (unknown gene and (OIM_RS06355 or OIM_RS07980)).
- Ammonium [extracellular space] <-> Ammonium [cytosol]. Transport of Ammonium ion (EC 3.2.1.18), no gene assigned.
- O2 [extracellular space] -> O2 [cytosol]. O2 transport in via diffusion, no gene assigned.
- ATP [cytosol] + H2O [cytosol] + Lead [cytosol] -> ADP [cytosol] + H+ [cytosol] + Lead [extracellular space] + phosphate [cytosol]. Lead (Pb+2) ABC transporter, encoded by OIM_RS10160 or OIM_RS10135 or OIM_RS06980 or OIM_RS14345 or OIM_RS10130.
- ATP [cytosol] + H2O [cytosol] + phosphate [extracellular space] -> ADP [cytosol] + H+ [cytosol] + 2 phosphate [cytosol]. phosphate transport via ABC system (EC 3.6.3.27), encoded by (OIM_RS10610 or OIM_RS10040) and (OIM_RS10595 or OIM_RS10590) and OIM_RS10605 and OIM_RS10600.
- ATP [cytosol] + H2O [cytosol] + (R)-Pantothenate [extracellular space] -> ADP [cytosol] + H+ [cytosol] + phosphate [cytosol] + (R)-Pantothenate [cytosol]. Pantothenate transport via ECF transporter, encoded by 1138905.3.1148.peg or 1138905.3.361.peg.
- ATP [cytosol] + H2O [cytosol] + L-proline [extracellular space] -> ADP [cytosol] + H+ [cytosol] + phosphate [cytosol] + L-proline [cytosol]. L-proline transport via ABC system, encoded by OIM_RS06565 or OIM_RS06560.
- ATP [cytosol] + H2O [cytosol] + Putrescine [extracellular space] -> ADP [cytosol] + H+ [cytosol] + phosphate [cytosol] + Putrescine [cytosol]. Putrescine-ABC transport (EC 3.6.3.31), encoded by unknown gene and OIM_RS11175 and unknown gene and OIM_RS11165 and unknown gene and OIM_RS11160 and OIM_RS11170.
- H+ [extracellular space] + Riboflavin [extracellular space] <-> H+ [cytosol] + Riboflavin [cytosol]. riboflavin transport in via proton symport reversible, encoded by OIM_RS06255.
- ATP [cytosol] + H2O [cytosol] + Riboflavin [extracellular space] -> ADP [cytosol] + H+ [cytosol] + phosphate [cytosol] + Riboflavin [cytosol]. Riboflavin Transport (ATP Dependent), encoded by 1138905.3.110.peg.
- Phosphoenolpyruvate [cytosol] + Salicin [extracellular space] -> Pyruvate [cytosol] + Salicin 6-phosphate [cytosol]. salicin transport via PEP:Pyr PTS, encoded by unknown gene and (OIM_RS12595 or OIM_RS11640 or OIM_RS10465 or OIM_RS11520 or OIM_RS15470) and (OIM_RS11640 or OIM_RS12595 or OIM_RS10465 or OIM_RS11520 or OIM_RS15470) and (OIM_RS12595 or OIM_RS11640 or OIM_RS10465 or OIM_RS15470 or OIM_RS11520) and OIM_RS14490.
- Phosphoenolpyruvate [cytosol] + D-glucitol [extracellular space] -> Pyruvate [cytosol] + D-Sorbitol 6-phosphate [cytosol]. D sorbitol transport via PEPPyr PTS, encoded by OIM_RS08285 and OIM_RS14490 and unknown gene and (OIM_RS16115 or OIM_RS08275) and unknown gene.
- H+ [extracellular space] + L-serine [extracellular space] <-> H+ [cytosol] + L-serine [cytosol]. L-serine reversible transport via proton symport, encoded by OIM_RS12740 or OIM_RS13400.
- ATP [cytosol] + H2O [cytosol] + Siroheme [extracellular space] -> ADP [cytosol] + H+ [cytosol] + phosphate [cytosol] + Siroheme [cytosol]. Siroheme transport via ABC system, no gene assigned.
- H+ [extracellular space] + sulfate [extracellular space] <-> H+ [cytosol] + sulfate [cytosol]. sulfate transport in via proton symport, encoded by OIM_RS15065.
- ATP [cytosol] + H2O [cytosol] + Spermidine [extracellular space] -> ADP [cytosol] + H+ [cytosol] + phosphate [cytosol] + Spermidine [cytosol]. spermidine transport via ABC system (EC 3.6.3.31), encoded by OIM_RS11170 and unknown gene and OIM_RS11160 and OIM_RS11165 and unknown genes and OIM_RS11175.
- H+ [extracellular space] + Succinate [extracellular space] <-> H+ [cytosol] + Succinate [cytosol]. succinate transport via proton symport, encoded by OIM_RS05940.
- Phosphoenolpyruvate [cytosol] + Sucrose [extracellular space] -> Pyruvate [cytosol] + Sucrose 6-phosphate [cytosol]. sucrose transport via PEP:Pyr PTS (EC 2.7.1.69), encoded by (OIM_RS11360 or OIM_RS09940) and OIM_RS14490 and (OIM_RS09940 or OIM_RS11360) and unknown gene.
- ATP [cytosol] + H2O [cytosol] + Thiamin [extracellular space] -> ADP [cytosol] + H+ [cytosol] + phosphate [cytosol] + Thiamin [cytosol]. thiamine transport via ABC system, encoded by 1138905.3.176_24.peg or 1138905.3.177_23.peg or 1138905.3.178_25.peg.
- H+ [extracellular space] + L-threonine [extracellular space] <-> H+ [cytosol] + L-threonine [cytosol]. L-threonine reversible transport via proton symport, no gene assigned.
- Phosphoenolpyruvate [cytosol] + Trehalose [extracellular space] -> Pyruvate [cytosol] + alpha,alpha-Trehalose 6-phosphate [cytosol]. trehalose transport via PEP:Pyr PTS (EC 2.7.1.69), encoded by OIM_RS13450 and unknown gene and OIM_RS13450 and OIM_RS14490.
- H+ [extracellular space] + L-tryptophan [extracellular space] <-> H+ [cytosol] + L-tryptophan [cytosol]. L-tryptophan reversible transport via proton symport, no gene assigned.
- H+ [extracellular space] + Tyramine [extracellular space] <-> H+ [cytosol] + Tyramine [cytosol]. Tyramine transport in via proton symport reversible, no gene assigned.
- H+ [extracellular space] + L-tyrosine [extracellular space] <-> H+ [cytosol] + L-tyrosine [cytosol]. L-tyrosine reversible transport via proton symport, encoded by 1138905.3.1406.peg or 1138905.3.1471.peg.
- H+ [extracellular space] + uracil [extracellular space] -> H+ [cytosol] + uracil [cytosol]. uracil transport in via proton symport, encoded by OIM_RS07510.
- H+ [extracellular space] + L-valine [extracellular space] <-> H+ [cytosol] + L-valine [cytosol]. L-valine reversible transport via proton symport, encoded by OIM_RS10410 or OIM_RS13410.
- Sodium [extracellular space] + L-valine [extracellular space] -> Sodium [cytosol] + L-valine [cytosol]. L-Valine Transport in via Sodium Symport, encoded by 1138905.3.1614_27.peg.
- H+ [extracellular space] + Xanthine [extracellular space] -> H+ [cytosol] + Xanthine [cytosol]. xanthine transport in via proton symport, encoded by 1138905.3.209.peg.
- aldehydo-D-xylose [extracellular space] <-> aldehydo-D-xylose [cytosol]. D-Xylose Reversible Transport, encoded by OIM_RS16160.
- Chloride [extracellular space] <-> Chloride [cytosol]. Major Facilitator(MFS) TCDB:2.A.1.14.6, encoded by OIM_RS10230.
- 7-Aminoclonazepam [extracellular space] <-> 7-Aminoclonazepam [cytosol]. 7-Aminoclonazepam transport, reversible, hypothetical reaction, no gene assigned.
- 7-Amino Nitrozepam [extracellular space] <-> 7-Amino Nitrozepam [cytosol]. 7-Amino Nitrozepam transport, reversible, hypothetical reaction, no gene assigned.
- Chloramphenicol [extracellular space] <-> Chloramphenicol [cytosol]. Chloramphenicol transport, reversible, hypothetical reaction, no gene assigned.
- Clonazepam [extracellular space] <-> Clonazepam [cytosol]. Clonazepam transport, reversible, hypothetical reaction, no gene assigned.
- 1,4-Dihydroxy-2-naphthoate [extracellular space] <-> 1,4-Dihydroxy-2-naphthoate [cytosol]. Transport of 1,4-Dihydroxy-2-naphthoate, hypothetical reaction, no gene assigned.
- Nitrosochloramphenicol [extracellular space] <-> Nitrosochloramphenicol [cytosol]. Nitrosochloramphenicol transport, reversible, hypothetical reaction, no gene assigned.
- Nitrazepam, Benzalin, Neozepam [extracellular space] <-> Nitrazepam, Benzalin, Neozepam [cytosol]. Nitrazepam transport, reversible, hypothetical reaction, no gene assigned.
- ATP [cytosol] + Cu2+ [extracellular space] + H2O [cytosol] -> ADP [cytosol] + Cu2+ [cytosol] + H+ [cytosol] + phosphate [cytosol]. Copper transport via ABC system (EC 3.6.3.4), encoded by OIM_RS10160 or OIM_RS10135 or OIM_RS06980 or OIM_RS14345 or OIM_RS10130.
- ATP [cytosol] + Cu2+ [cytosol] + H2O [cytosol] -> ADP [cytosol] + Cu2+ [extracellular space] + H+ [cytosol] + phosphate [cytosol]. Copper export via ATPase (EC 3.6.3, 3.6.3.4), encoded by OIM_RS10135 or OIM_RS06980 or OIM_RS10160 or OIM_RS10130 or OIM_RS14345.
- ATP [cytosol] + Folate [cytosol] + H2O [cytosol] -> ADP [cytosol] + Folate [extracellular space] + H+ [cytosol] + phosphate [cytosol]. Folate Transport by ABCa11, encoded by 1138905.3.143_25.peg or 1138905.3.1679_26.peg or 1138905.3.1680_27.peg or 1138905.3.1681_27.peg or 1138905.3.2092_25.peg.
- Folate [extracellular space] + H+ [extracellular space] <-> Folate [cytosol] + H+ [cytosol]. Folate Transport via Proton Symport, no gene assigned.
- ATP [cytosol] + H2O [cytosol] + magnesium [extracellular space] -> ADP [cytosol] + H+ [cytosol] + magnesium [cytosol] + phosphate [cytosol]. magnesium transport via ABC system (EC 3.6.3.2), no gene assigned.
- magnesium [cytosol] <-> magnesium [extracellular space]. magnesium transport in/out via permease (no H+), encoded by OIM_RS14950.
- ATP [cytosol] + H2O [cytosol] + D-ribose [cytosol] -> ADP [cytosol] + H+ [cytosol] + phosphate [cytosol] + D-ribose [extracellular space]. D-ribose transport out via ABC system, encoded by unknown genes and OIM_RS12250 and unknown gene.
- ATP [cytosol] + H2O [cytosol] + D-ribose [extracellular space] -> ADP [cytosol] + H+ [cytosol] + phosphate [cytosol] + D-ribose [cytosol]. D-ribose transport via ABC system (EC 3.6.3.17), encoded by unknown gene and OIM_RS12250 and unknown genes.

Genes: OIM_RS14490, OIM_RS05750, OIM_RS17255, OIM_RS09900, 1138905.3.434_58.peg, OIM_RS15840, OIM_RS13640, OIM_RS13630, OIM_RS15850, OIM_RS15845, OIM_RS13645, OIM_RS15865, OIM_RS13625, 1138905.3.1192.peg, 1138905.3.1470.peg, 1138905.3.1612.peg, OIM_RS15470, OIM_RS11520, OIM_RS10465, OIM_RS12595, OIM_RS11640, OIM_RS17925, OIM_RS17920, OIM_RS17915, OIM_RS15790, OIM_RS06830, OIM_RS06835, OIM_RS06840, OIM_RS16160, OIM_RS16365, OIM_RS16370, 1138905.3.1634_16.peg, OIM_RS10160, OIM_RS10135, OIM_RS06980, OIM_RS14345, OIM_RS10130, OIM_RS14585, OIM_RS16255, OIM_RS05765, OIM_RS18110, OIM_RS06085, OIM_RS17890, OIM_RS14820, OIM_RS12800, OIM_RS17285, OIM_RS12820, OIM_RS12805, OIM_RS14825, OIM_RS17880, OIM_RS12810, OIM_RS14830, OIM_RS17870, OIM_RS10655, OIM_RS13205, OIM_RS13215, OIM_RS13210, OIM_RS13200, OIM_RS17605, OIM_RS16005, OIM_RS14950, OIM_RS12740, OIM_RS13400, 1138905.3.1406.peg, 1138905.3.1471.peg, 1138905.3.1405.peg, OIM_RS12250, OIM_RS16385, OIM_RS13590, OIM_RS13575, OIM_RS13580, 1138905.3.143_25.peg, 1138905.3.1679_26.peg, 1138905.3.1680_27.peg, 1138905.3.1681_27.peg, 1138905.3.2092_25.peg, OIM_RS13490, OIM_RS08945, OIM_RS15255, OIM_RS15260, OIM_RS05940, OIM_RS06055, OIM_RS06050, OIM_RS06045, OIM_RS12405, OIM_RS09090, OIM_RS07200, OIM_RS08035, OIM_RS06565, OIM_RS06560, OIM_RS12550, OIM_RS13535, 1138905.3.1192_7.peg, 1138905.3.1470_7.peg, 1138905.3.1612_7.peg, 1138905.3.1322_16.peg, 1138905.3.423.peg, OIM_RS14315, OIM_RS12615, OIM_RS10410, OIM_RS13410, 1138905.3.1614_27.peg, OIM_RS10905, OIM_RS16015, OIM_RS14605, OIM_RS13985, OIM_RS13990, 1138905.3.1610_23_24.peg, 1138905.3.1611_25.peg, OIM_RS18250, OIM_RS07895, OIM_RS18255, OIM_RS07890, OIM_RS16185, OIM_RS07900, OIM_RS17415, OIM_RS15020, OIM_RS17380, OIM_RS15740, OIM_RS15745, OIM_RS15025, OIM_RS17385, OIM_RS17390, OIM_RS15750, OIM_RS15035, OIM_RS15030, OIM_RS17410, OIM_RS17395, OIM_RS15755, OIM_RS11420, OIM_RS11705, OIM_RS11710, OIM_RS11425, 1138905.3.1198_25.peg, 1138905.3.1199_24.peg, 1138905.3.1200_23.peg, 1138905.3.1257_25.peg, 1138905.3.1258_24.peg, 1138905.3.1259_23.peg, 1138905.3.2485_23.peg, OIM_RS16065, OIM_RS16040, OIM_RS16035, OIM_RS12675, OIM_RS16055, OIM_RS12005, OIM_RS11995, OIM_RS12000, OIM_RS10490, 1138905.3.2095.peg, OIM_RS07980, OIM_RS06355, OIM_RS10610, OIM_RS10040, OIM_RS10595, OIM_RS10590, OIM_RS10605, OIM_RS10600, 1138905.3.1148.peg, 1138905.3.361.peg, OIM_RS11175, OIM_RS11165, OIM_RS11160, OIM_RS11170, OIM_RS06255, 1138905.3.110.peg, OIM_RS08285, OIM_RS16115, OIM_RS08275, OIM_RS15065, OIM_RS11360, OIM_RS09940, 1138905.3.176_24.peg, 1138905.3.177_23.peg, 1138905.3.178_25.peg, OIM_RS13450, OIM_RS07510, 1138905.3.209.peg, OIM_RS17060, OIM_RS17050, OIM_RS17055, 1138905.3.113.peg, 1138905.3.1182.peg, 1138905.3.1274.peg, OIM_RS10230